# Cardiolipin Biosynthesis CL(a-13:0/i-14:0/a-15:0/16:0) (SMP0498349)

Organism: Mus musculus
Category: Metabolite Pathway / Metabolic

## Summary
Cardiolipin (CL) is an important component of the inner mitochondrial membrane where it constitutes about 20% of the total lipid composition. It is essential for the optimal function of numerous enzymes that are involved in mitochondrial energy metabolism (Wikipedia). Cardiolipin biosynthesis occurs mainly in the mitochondria, but there also exists an alternative synthesis route for CDP-diacylglycerol that takes place in the endoplasmic reticulum. This second route may supplement this pathway. All membrane-localized enzymes are coloured dark green in the image. First, dihydroxyacetone phosphate (or glycerone phosphate) from glycolysis is used by the cytosolic enzyme glycerol-3-phosphate dehydrogenase [NAD(+)] to synthesize sn-glycerol 3-phosphate. Second, the mitochondrial outer membrane enzyme glycerol-3-phosphate acyltransferase esterifies an acyl-group to the sn-1 position of sn-glycerol 3-phosphate to form 1-acyl-sn-glycerol 3-phosphate (lysophosphatidic acid or LPA). Third, the enzyme 1-acyl-sn-glycerol-3-phosphate acyltransferase converts LPA into phosphatidic acid (PA or 1,2-diacyl-sn-glycerol 3-phosphate) by esterifying an acyl-group to the sn-2 position of the glycerol backbone. PA is then transferred to the inner mitochondrial membrane to continue cardiolipin synthesis. Fourth, magnesium-dependent phosphatidate cytidylyltransferase catalyzes the conversion of PA into CDP-diacylglycerol. Fifth, CDP-diacylglycerol--glycerol-3-phosphate 3-phosphatidyltransferase synthesizes phosphatidylglycerophosphate (PGP). Sixth, phosphatidylglycerophosphatase and protein-tyrosine phosphatase dephosphorylates PGP to form phosphatidylglycerol (PG). Last, cardiolipin synthase catalyzes the synthesis of cardiolipin by transferring a phosphatidyl group from a second CDP-diacylglycerol to PG. It requires a divalent metal cation cofactor.

## Proteins
Glycerol-3-phosphate dehydrogenase [NAD(+)], cytoplasmic (Gpd1, P13707); Glycerol-3-phosphate dehydrogenase [NAD(+)], cytoplasmic (Gpd1, Q5DTS5); 1-Acyl-sn-glycerol-3-phosphate acyltransferase epsilon (Agpat5, Q9D1E8); 1-acyl-sn-glycerol-3-phosphate acyltransferase epsilon (Agpat5, Q8CGN6); Phosphatidate cytidylyltransferase 2 (Cds2, Q99L43); Phosphatidate cytidylyltransferase 2 (Cds2, Q6NSU1); CDP-diacylglycerol--glycerol-3-phosphate 3-phosphatidyltransferase, mitochondrial (Pgs1, Q8BHF7); CDP-diacylglycerol--glycerol-3-phosphate 3-phosphatidyltransferase, mitochondrial (Pgs1, Q8R4R7); Phosphatidylglycerophosphatase and protein-tyrosine phosphatase 1 (Ptpmt1, Q66GT5); Phosphatidylglycerophosphatase and protein-tyrosine phosphatase 1 (Ptpmt1, Q9D622); Glycerol-3-phosphate acyltransferase; Cardiolipin synthase

## Genes in the diagram
Gpam, Crls1

## Metabolites
Anteisotridecanoyl-CoA; CDP-DG(a-13:0/i-14:0); Coenzyme A; Cytidine monophosphate; Cytidine triphosphate; Dihydroxyacetone phosphate; Glycerol 3-phosphate; Hydrogen Ion; Isotetradecanoyl-CoA; LysoPA(a-13:0/0:0); NAD; NADH; PA(a-13:0/i-14:0); PG(16:0/16:0); PGP(a-13:0/i-14:0); Phosphate; Pyrophosphate; Water

## Reactions among these elements
1. Dihydroxyacetone phosphate + NADH => Glycerol 3-phosphate + NAD; catalyst: Glycerol-3-phosphate dehydrogenase [NAD(+)], cytoplasmic (Gpd1)
2. Anteisotridecanoyl-CoA + Glycerol 3-phosphate => Coenzyme A + LysoPA(a-13:0/0:0); catalyst: Glycerol-3-phosphate acyltransferase
3. LysoPA(a-13:0/0:0) + Isotetradecanoyl-CoA => PA(a-13:0/i-14:0) + Coenzyme A; catalyst: 1-Acyl-sn-glycerol-3-phosphate acyltransferase epsilon
4. Cytidine triphosphate + PA(a-13:0/i-14:0) => Pyrophosphate + CDP-DG(a-13:0/i-14:0); catalyst: Phosphatidate cytidylyltransferase 2
5. CDP-DG(a-13:0/i-14:0) + Glycerol 3-phosphate => PGP(a-13:0/i-14:0) + Cytidine monophosphate; catalyst: CDP-diacylglycerol--glycerol-3-phosphate 3-phosphatidyltransferase, mitochondrial

## References
PMID 3027100, PMID 3755721, PMID 3015943, PMID 1721057, PMID 16682971, PMID 16141072